Tyrosine, Tryptophan, and Phenylalanine Metabolism in Megasphaera genomosp type 1 str 28L
Subsystem of EMBL GEMs Megasphaera genomosp type 1 str 28L, a genome-scale metabolic model of Megasphaera genomosp type 1 str 28L. It holds 21 reactions and 29 genes.
The model file names no subsystems; reactions are grouped by the subsystem or pathway that their identifiers have in BiGG, VMH, KEGG or MetaCyc, so a group may be only a fragment of its pathway.

1. 3-deoxy-D-arabino-heptulosonate 7-phosphate synthetase (DDPA), EC 2.5.1.54
   D-Erythrose 4-phosphate + H2O + Phosphoenolpyruvate -> 2-Dehydro-3-deoxy-D-arabino-heptonate 7-phosphate + Phosphate  (cytosol)
   Genes: WP_009369522.1

2. 3-dehydroquinate synthase (DHQS), EC 4.2.3.4
   2-Dehydro-3-deoxy-D-arabino-heptonate 7-phosphate -> 3-Dehydroquinate + Phosphate  (cytosol)
   Genes: WP_007390996.1

3. 3-dehydroquinate dehydratase, irreversible (DHQTi), EC 4.2.1.10
   3-Dehydroquinate -> 3-Dehydroshikimate + H2O  (cytosol)
   Genes: WP_009369492.1

4. Shikimate dehydrogenase (SHK3Dr), EC 1.1.1.282
   3-Dehydroshikimate + H+ + NADPH <-> NADP+ + Shikimate  (cytosol)
   Genes: WP_009369518.1

5. Shikimate kinase (SHKK), EC 2.7.1.71
   ATP + Shikimate -> ADP + H+ + Shikimate 5-phosphate  (cytosol)
   Genes: WP_007390465.1 or WP_007391001.1

6. 3-phosphoshikimate 1-carboxyvinyltransferase (PSCVT), EC 2.5.1.19
   Phosphoenolpyruvate + Shikimate 5-phosphate <-> 5-O-(1-Carboxyvinyl)-3-phosphoshikimate + Phosphate  (cytosol)
   Genes: WP_009369521.1

7. Chorismate synthase (CHORS), EC 4.2.3.5
   5-O-(1-Carboxyvinyl)-3-phosphoshikimate -> Chorismate + Phosphate  (cytosol)
   Genes: WP_009369520.1

8. Anthranilate synthase (ANS), EC 4.1.3.27
   Chorismate + L-Glutamine -> Anthranilate + L-Glutamate + H+ + Pyruvate  (cytosol)
   Genes: WP_007391030.1 or (WP_007391030.1 and WP_009369551.1)

9. Anthranilate phosphoribosyltransferase (ANPRT), EC 2.4.2.18
   Anthranilate + 5-Phospho-alpha-D-ribose 1-diphosphate -> Diphosphate + N-(5-Phospho-D-ribosyl)anthranilate  (cytosol)
   Genes: WP_007391030.1

10. Phosphoribosylanthranilate isomerase (irreversible) (PRAIi), EC 5.3.1.24
   N-(5-Phospho-D-ribosyl)anthranilate -> 1-(2-Carboxyphenylamino)-1-deoxy-D-ribulose 5-phosphate  (cytosol)
   Genes: WP_009369548.1

11. Indole-3-glycerol-phosphate synthase (IGPS), EC 4.1.1.48
   1-(2-Carboxyphenylamino)-1-deoxy-D-ribulose 5-phosphate + H+ -> C'-(3-Indolyl)-glycerol 3-phosphate + CO2 + H2O  (cytosol)
   Genes: WP_007391021.1 or WP_007391030.1

12. Tryptophan synthase (indoleglycerol phosphate) (TRPS1), EC 4.2.1.20
   C'-(3-Indolyl)-glycerol 3-phosphate + L-Serine -> Glyceraldehyde 3-phosphate + H2O + L-Tryptophan  (cytosol)
   Genes: WP_007390995.1 and WP_009369547.1

13. Tryptophan synthase (indoleglycerol phosphate) (TRPS3), EC 4.2.1.20
   C'-(3-Indolyl)-glycerol 3-phosphate -> Glyceraldehyde 3-phosphate + Indole  (cytosol)
   Genes: WP_009369547.1

14. Tryptophan synthase (indole) (TRPS2), EC 4.2.1.20
   Indole + L-Serine -> H2O + L-Tryptophan  (cytosol)
   Genes: WP_007390995.1

15. Phenylalanine transaminase (PHETA1), EC 2.6.1.9
   2-Oxoglutarate + L-Phenylalanine <-> L-Glutamate + Phenylpyruvate  (cytosol)
   Genes: WP_007390436.1 or WP_007391321.1 or WP_009369482.1 or WP_009369801.1 or WP_009381431.1

16. Tyrosine transaminase (TYRTA), EC 2.6.1.1, 2.6.1.5, 2.6.1.57
   2-Oxoglutarate + L-Tyrosine <-> 3-(4-Hydroxyphenyl)pyruvate + L-Glutamate  (cytosol)
   Genes: WP_007390436.1 or WP_007391321.1 or WP_009369801.1 or WP_009381431.1

17. Indolepyruvate ferredoxin oxidoreductase (phenylpyvurate) (IOR2b)
   CoA + Phenylpyruvate + Ferredoxin (oxidized form 4:2) <-> CO2 + H+ + Phenylacetyl-CoA + Ferredoxin (reduced form 4:2)  (cytosol)
   Genes: (WP_007391009.1 and WP_009369537.1) or (WP_007391621.1 and WP_007391660.1 and WP_007391739.1 and WP_009369696.1)

18. Chorismate mutase (CHORM), EC 5.4.99.5
   Chorismate -> Prephenate  (cytosol)
   Genes: WP_007390727.1 or WP_007390802.1 or WP_009369519.1 or WP_009369522.1

19. Prephenate dehydrogenase (PPND), EC 1.3.1.12
   NAD+ + Prephenate -> 3-(4-Hydroxyphenyl)pyruvate + CO2 + NADH  (cytosol)
   Genes: WP_007390802.1 or WP_007391028.1

20. Prephenate dehydratase (PPNDH), EC 4.2.1.91
   H+ + Prephenate -> CO2 + H2O + Phenylpyruvate  (cytosol)
   Genes: WP_009369519.1

21. Indole 3 pyruvate decarboxylase (INDPYRD), EC 4.1.1.74
   H+ + Indolepyruvate <-> CO2 + Indole 3 acetaldehyde  (cytosol)

Genes: WP_007391030.1, WP_009369551.1, WP_007390727.1, WP_007390802.1, WP_009369519.1, WP_009369522.1, WP_009369520.1, WP_007390996.1, WP_009369492.1, WP_007391021.1, WP_007391009.1, WP_009369537.1, WP_007391621.1, WP_007391660.1, WP_007391739.1, WP_009369696.1, WP_007390436.1, WP_007391321.1, WP_009369482.1, WP_009369801.1, WP_009381431.1, WP_007391028.1, WP_009369548.1, WP_009369521.1, WP_009369518.1, WP_007390465.1, WP_007391001.1, WP_007390995.1, WP_009369547.1